Cardiolipin Biosynthesis CL(i-12:0/a-13:0/a-15:0/a-13:0)[rac] (SMP0356566)

Organism: Homo sapiens
Category: Metabolite Pathway / Metabolic

Summary
Cardiolipin (CL) is an important component of the inner mitochondrial membrane where it constitutes about 20% of the total lipid composition. It is essential for the optimal function of numerous enzymes that are involved in mitochondrial energy metabolism (Wikipedia). Cardiolipin biosynthesis occurs mainly in the mitochondria, but there also exists an alternative synthesis route for CDP-diacylglycerol that takes place in the endoplasmic reticulum. This second route may supplement this pathway. All membrane-localized enzymes are coloured dark green in the image. First, dihydroxyacetone phosphate (or glycerone phosphate) from glycolysis is used by the cytosolic enzyme glycerol-3-phosphate dehydrogenase [NAD(+)] to synthesize sn-glycerol 3-phosphate. Second, the mitochondrial outer membrane enzyme glycerol-3-phosphate acyltransferase esterifies an acyl-group to the sn-1 position of sn-glycerol 3-phosphate to form 1-acyl-sn-glycerol 3-phosphate (lysophosphatidic acid or LPA). Third, the enzyme 1-acyl-sn-glycerol-3-phosphate acyltransferase converts LPA into phosphatidic acid (PA or 1,2-diacyl-sn-glycerol 3-phosphate) by esterifying an acyl-group to the sn-2 position of the glycerol backbone. PA is then transferred to the inner mitochondrial membrane to continue cardiolipin synthesis. Fourth, magnesium-dependent phosphatidate cytidylyltransferase catalyzes the conversion of PA into CDP-diacylglycerol. Fifth, CDP-diacylglycerol--glycerol-3-phosphate 3-phosphatidyltransferase synthesizes phosphatidylglycerophosphate (PGP). Sixth, phosphatidylglycerophosphatase and protein-tyrosine phosphatase dephosphorylates PGP to form phosphatidylglycerol (PG). Last, cardiolipin synthase catalyzes the synthesis of cardiolipin by transferring a phosphatidyl group from a second CDP-diacylglycerol to PG. It requires a divalent metal cation cofactor.

Proteins
Glycerol-3-phosphate dehydrogenase [NAD(+)], cytoplasmic (GPD1, P21695); 1-Acyl-sn-glycerol-3-phosphate acyltransferase epsilon (AGPAT5, Q9NUQ2); Phosphatidate cytidylyltransferase 2 (CDS2, O95674); CDP-diacylglycerol--glycerol-3-phosphate 3-phosphatidyltransferase, mitochondrial (PGS1, Q32NB8); Phosphatidylglycerophosphatase and protein-tyrosine phosphatase 1 (PTPMT1, Q8WUK0); Cardiolipin synthase (CRLS1, Q9UJA2); Glycerol-3-phosphate acyltransferase

Genes in the diagram
GPAM

Metabolites
Anteisotridecanoyl-CoA; CDP-DG(a-15:0/a-13:0); CDP-DG(i-12:0/a-13:0); Coenzyme A; Cytidine monophosphate; Cytidine triphosphate; Dihydroxyacetone phosphate; Glycerol 3-phosphate; Hydrogen Ion; Isododecanoyl-CoA; LysoPA(i-12:0/0:0); NAD; NADH; PA(i-12:0/a-13:0); PG(16:0/16:0); PGP(i-12:0/a-13:0); Phosphate; Pyrophosphate; Water

Reactions among these elements
1. Dihydroxyacetone phosphate + NADH => Glycerol 3-phosphate + NAD; catalyst: Glycerol-3-phosphate dehydrogenase [NAD(+)], cytoplasmic (GPD1)
2. Isododecanoyl-CoA + Glycerol 3-phosphate => Coenzyme A + LysoPA(i-12:0/0:0); catalyst: Glycerol-3-phosphate acyltransferase (GPAM)
3. LysoPA(i-12:0/0:0) + Anteisotridecanoyl-CoA => PA(i-12:0/a-13:0) + Coenzyme A; catalyst: 1-Acyl-sn-glycerol-3-phosphate acyltransferase epsilon (AGPAT5)
4. Cytidine triphosphate + PA(i-12:0/a-13:0) => Pyrophosphate + CDP-DG(i-12:0/a-13:0); catalyst: Phosphatidate cytidylyltransferase 2 (CDS2)
5. CDP-DG(i-12:0/a-13:0) + Glycerol 3-phosphate => PGP(i-12:0/a-13:0) + Cytidine monophosphate; catalyst: CDP-diacylglycerol--glycerol-3-phosphate 3-phosphatidyltransferase, mitochondrial (PGS1)

References
PMID 16678169, PMID 21173190, PMID 22409430, PMID 18238778, PMID 16460752, PMID 24549054, PMID 7772607, PMID 14702039, PMID 17974005